Cholesterol biosynthesis 3  (Kandustch-Russell pathway) in Homo sapiens
Subsystem of genericHuman2 (SysBioChalmers/LiverCellMetabolismSimulation), a genome-scale metabolic model of Homo sapiens. It holds 16 reactions and 9 genes.

1. HMR_1535, EC 1.3.1.72
   H+ + lanosterol + NADPH → 24,25-dihydrolanosterol + NADP+  (cytosol)
   Genes: DHCR24

2. Sterol 14Alpha-Demethylase, EC 1.14.13.70
   24,25-dihydrolanosterol + H+ + NADPH + O2 → 4,4-dimethyl-14alpha-hydroxymethyl-5alpha-cholesta-8-en-3beta-ol + H2O + NADP+  (cytosol)
   Genes: CYP51A1

3. Sterol 14Alpha-Demethylase, EC 1.14.13.70
   4,4-dimethyl-14alpha-hydroxymethyl-5alpha-cholesta-8-en-3beta-ol + H+ + NADPH + O2 → 4,4-dimethyl-14alpha-formyl-5alpha-cholesta-8-en-3beta-ol + 2 H2O + NADP+  (cytosol)
   Genes: CYP51A1

4. Sterol 14Alpha-Demethylase, EC 1.14.13.70
   4,4-dimethyl-14alpha-formyl-5alpha-cholesta-8-en-3beta-ol + H+ + NADPH + O2 → 4,4-dimethyl-5alpha-cholesta-8,14-dien-3-beta-ol + formate + H2O + NADP+  (cytosol)
   Genes: CYP51A1

5. Delta14-Sterol Reductase, EC 1.3.1.70
   4,4-dimethyl-5alpha-cholesta-8,14-dien-3-beta-ol + H+ + NADPH → 4,4-dimethyl-5alpha-cholesta-8-en-3-beta-ol + NADP+  (cytosol)
   Genes: LBR or TM7SF2

6. Methylsterol Monooxygenase, EC 1.14.13.72
   4,4-dimethyl-5alpha-cholesta-8-en-3-beta-ol + H+ + NADPH + O2 → 4alpha-hydroxymethyl-4beta-methyl-5alpha-cholesta-8-en-3beta-ol + H2O + NADP+  (cytosol)
   Genes: MSMO1 or FAXDC2

7. Methylsterol Monooxygenase, EC 1.14.13.72
   4alpha-hydroxymethyl-4beta-methyl-5alpha-cholesta-8-en-3beta-ol + H+ + NADPH + O2 → 4alpha-formyl-4beta-methyl-5alpha-cholesta-8-en-3beta-ol + 2 H2O + NADP+  (cytosol)
   Genes: MSMO1 or FAXDC2

8. Methylsterol Monooxygenase, EC 1.14.13.72
   4alpha-formyl-4beta-methyl-5alpha-cholesta-8-en-3beta-ol + H+ + NADPH + O2 → 4alpha-carboxy-4beta-methyl-5alpha-cholesta-8-en-3beta-ol + H2O + NADP+  (cytosol)
   Genes: MSMO1 or FAXDC2

9. 3Beta-Hydroxysteroid-4Alpha-Carboxylate 3-Dehydrogenase (Decarboxylating), EC 1.1.1.170
   4alpha-carboxy-4beta-methyl-5alpha-cholesta-8-en-3beta-ol + NADP+ → 4alpha-methyl-5alpha-cholesta-8-en-3-one + CO2 + H+ + NADPH  (cytosol)
   Genes: NSDHL

10. 3Beta-Hydroxysteroid 3-Dehydrogenase, EC 1.1.1.270
   4alpha-methyl-5alpha-cholesta-8-en-3-one + H+ + NADPH → 4alpha-methyl-cholesta-8-enol + NADP+  (cytosol)
   Genes: HSD17B7

11. Methylsterol Monooxygenase, EC 1.14.13.72
   4alpha-methyl-cholesta-8-enol + H+ + NADPH + O2 → 4alpha-hydroxymethyl-5alpha-cholesta-8-en-3beta-ol + H2O + NADP+  (cytosol)
   Genes: MSMO1 or FAXDC2

12. Methylsterol Monooxygenase, EC 1.14.13.72
   4alpha-hydroxymethyl-5alpha-cholesta-8-en-3beta-ol + H+ + NADPH + O2 → 4alpha-formyl-5alpha-cholesta-8-en-3beta-ol + 2 H2O + NADP+  (cytosol)
   Genes: MSMO1 or FAXDC2

13. Methylsterol Monooxygenase, EC 1.14.13.72
   4alpha-formyl-5alpha-cholesta-8-en-3beta-ol + H+ + NADPH + O2 → 4alpha-carboxy-5alpha-cholesta-8-en-3beta-ol + H2O + NADP+  (cytosol)
   Genes: MSMO1 or FAXDC2

14. 3Beta-Hydroxysteroid-4Alpha-Carboxylate 3-Dehydrogenase (Decarboxylating), EC 1.1.1.170
   4alpha-carboxy-5alpha-cholesta-8-en-3beta-ol + NADP+ → 5alpha-cholesta-8-en-3-one + CO2 + H+ + NADPH  (cytosol)
   Genes: NSDHL

15. 3Beta-Hydroxysteroid 3-Dehydrogenase, EC 1.1.1.270
   5alpha-cholesta-8-en-3-one + H+ + NADPH → cholestenol + NADP+  (cytosol)
   Genes: HSD17B7

16. HMR_1553, EC 5.3.3.5
   cholestenol → lathosterol  (cytosol)
   Genes: EBP

Genes: DHCR24, CYP51A1, LBR, TM7SF2, MSMO1, FAXDC2, NSDHL, HSD17B7, EBP